Cardiolipin Biosynthesis CL(18:1(11Z)/22:5(7Z,10Z,13Z,16Z,19Z)/20:4(5Z,8Z,11Z,14Z)/22:5(7Z,10Z,13Z,16Z,19Z)) (SMP0079024, PW080040)

Organism: Bos taurus
Category: Metabolic

Description:
Cardiolipin (CL) is an important component of the inner mitochondrial membrane where it constitutes about 20% of the total lipid composition. It is essential for the optimal function of numerous enzymes that are involved in mitochondrial energy metabolism. (Wikipedia) Cardiolipin biosynthesis occurs mainly in the mitochondria, but there also exists an alternative synthesis route for CDP-diacylglycerol that takes place in the endoplasmic reticulum. This second route may supplement this pathway. All membrane-localized enzymes are coloured dark green in the image. First, dihydroxyacetone phosphate (or glycerone phosphate) from glycolysis is used by the cytosolic enzyme glycerol-3-phosphate dehydrogenase [NAD(+)] to synthesize sn-glycerol 3-phosphate. Second, the mitochondrial outer membrane enzyme glycerol-3-phosphate acyltransferase esterifies an acyl-group to the sn-1 position of sn-glycerol 3-phosphate to form 1-acyl-sn-glycerol 3-phosphate (lysophosphatidic acid or LPA). Third, the enzyme 1-acyl-sn-glycerol-3-phosphate acyltransferase converts LPA into phosphatidic acid (PA or 1,2-diacyl-sn-glycerol 3-phosphate) by esterifying an acyl-group to the sn-2 position of the glycerol backbone. PA is then transferred to the inner mitochondrial membrane to continue cardiolipin synthesis. Fourth, magnesium-dependent phosphatidate cytidylyltransferase catalyzes the conversion of PA into CDP-diacylglycerol. Fifth, CDP-diacylglycerol--glycerol-3-phosphate 3-phosphatidyltransferase synthesizes phosphatidylglycerophosphate (PGP). Sixth, phosphatidylglycerophosphatase and protein-tyrosine phosphatase dephosphorylates PGP to form phosphatidylglycerol (PG). Last, cardiolipin synthase catalyzes the synthesis of cardiolipin by transferring a phosphatidyl group from a second CDP-diacylglycerol to PG. It requires a divalent metal cation cofactor.

Proteins:
Glycerol-3-phosphate dehydrogenase [NAD(+)], cytoplasmic (GPD1, Q5EA88); Phosphatidate cytidylyltransferase 2 (CDS2, A0JNC1); Dihydroxyacetone phosphate acyltransferase (GNPAT, A4IF87); CDP-diacylglycerol--glycerol-3-phosphate 3-phosphatidyltransferase, mitochondrial (PGS1, Q2KJ28); CRLS1 protein (CRLS1, A5PJS7); Protein tyrosine phosphatase, mitochondrial 1 (PTPMT1, Q2NKZ7); 1-acyl-sn-glycerol-3-phosphate acyltransferase delta (AGPAT4, Q5E9R2)

Metabolites:
CDP-DG(18:1(11Z)/22:5(7Z,10Z,13Z,16Z,19Z)); CDP-DG(20:4(5Z,8Z,11Z,14Z)/22:5(7Z,10Z,13Z,16Z,19Z)); CL(18:1(11Z)/22:5(7Z,10Z,13Z,16Z,19Z)/20:4(5Z,8Z,11Z,14Z)/22:5(7Z,10Z,13Z,16Z,19Z)); Clupanodonoyl-CoA; Coenzyme A; Cytidine monophosphate; Cytidine triphosphate; Dihydroxyacetone phosphate; Glycerol 3-phosphate; Hydrogen Ion; LPA(18:1(11Z)/0:0); NAD; NADH; PA(18:1(11Z)/22:5(7Z,10Z,13Z,16Z,19Z)); PG(18:1(11Z)/22:5(7Z,10Z,13Z,16Z,19Z)); PGP(18:1(11Z)/22:5(7Z,10Z,13Z,16Z,19Z)); Phosphate; Pyrophosphate; Water; cis-Vaccenoyl-CoA

Steps:
1. NADH + Dihydroxyacetone phosphate + Hydrogen Ion => NAD + Glycerol 3-phosphate; catalysed by Glycerol-3-phosphate dehydrogenase [NAD(+)], cytoplasmic (GPD1)
2. Glycerol 3-phosphate + cis-Vaccenoyl-CoA => Coenzyme A + LPA(18:1(11Z)/0:0); catalysed by Dihydroxyacetone phosphate acyltransferase (GNPAT)
3. Clupanodonoyl-CoA + LPA(18:1(11Z)/0:0) => Coenzyme A + PA(18:1(11Z)/22:5(7Z,10Z,13Z,16Z,19Z)); catalysed by 1-acyl-sn-glycerol-3-phosphate acyltransferase delta (AGPAT4)
4. Transport: PA(18:1(11Z)/22:5(7Z,10Z,13Z,16Z,19Z)) [Mitochondrial Outer Membrane] => PA(18:1(11Z)/22:5(7Z,10Z,13Z,16Z,19Z)) [Mitochondrial Inner Membrane]
5. Cytidine triphosphate + PA(18:1(11Z)/22:5(7Z,10Z,13Z,16Z,19Z)) => CDP-DG(18:1(11Z)/22:5(7Z,10Z,13Z,16Z,19Z)) + Pyrophosphate; catalysed by Phosphatidate cytidylyltransferase 2 (CDS2); EC 2.7.7.41
6. CDP-DG(18:1(11Z)/22:5(7Z,10Z,13Z,16Z,19Z)) + Glycerol 3-phosphate => Cytidine monophosphate + PGP(18:1(11Z)/22:5(7Z,10Z,13Z,16Z,19Z)); catalysed by CDP-diacylglycerol--glycerol-3-phosphate 3-phosphatidyltransferase, mitochondrial (PGS1); EC 2.7.8.5
7. Water + PGP(18:1(11Z)/22:5(7Z,10Z,13Z,16Z,19Z)) => Phosphate + PG(18:1(11Z)/22:5(7Z,10Z,13Z,16Z,19Z)); catalysed by Protein tyrosine phosphatase, mitochondrial 1 (PTPMT1)
8. CDP-DG(20:4(5Z,8Z,11Z,14Z)/22:5(7Z,10Z,13Z,16Z,19Z)) + PG(18:1(11Z)/22:5(7Z,10Z,13Z,16Z,19Z)) => Cytidine monophosphate + CL(18:1(11Z)/22:5(7Z,10Z,13Z,16Z,19Z)/20:4(5Z,8Z,11Z,14Z)/22:5(7Z,10Z,13Z,16Z,19Z)); catalysed by CRLS1 protein (CRLS1)

Linked pathways:
Glycolysis via Dihydroxyacetone phosphate